Pathway: Peroxisome - Bifidobacterium breve UCC2003
KEGG pathway bbru04146
Organism: Bifidobacterium breve UCC2003 (Prokaryotes > Bacteria > Actinomycetota > Bifidobacterium)
The steps and any description are KEGG's general ones. This genome's genes are matched to them by orthology.
Class: Cellular Processes > Transport and catabolism

Peroxisomes are essential organelles that play a key role in redox signalling and lipid homeostasis. They contribute to many crucial metabolic processes such as fatty acid oxidation, biosynthesis of ether lipids and free radical detoxification. The biogenesis of peroxisomes starts with the early peroxins PEX3, PEX16 and PEX19 and proceeds via several steps. The import of membrane proteins into peroxisomes needs PEX19 for recognition, targeting and insertion via docking at PEX3. Matrix proteins in the cytosol are recognized by peroxisomal targeting signals (PTS) and transported to the docking complex at the peroxisomal membrane. Peroxisomes' deficiencies lead to severe and often fatal inherited peroxisomal disorders (PD). PDs are usually classified in two groups. The first group is disorders of peroxisome biogenesis which include Zellweger syndrome, and the second group is single peroxisomal enzyme deficiencies.

## Genes
  icdA (Bbr_1110): Isocitrate dehydrogenase [NADP] [K00031; EC 1.1.1.42]
  fadD1 (Bbr_0413): Long-chain-fatty-acid--CoA ligase [K01897; EC 6.2.1.3]
  fadD2 (Bbr_0921): Long-chain-fatty-acid--CoA ligase [K01897; EC 6.2.1.3]
  fadD3 (Bbr_1107): Long-chain-fatty-acid--CoA ligase [K01897; EC 6.2.1.3]
  Bbr_1451: long chain fatty acid CoA ligase [K01897; EC 6.2.1.3]
  Bbr_0480: Phosphohydrolase (MutT\/nudix family protein) [K03426; EC 3.6.1.22]
